P2_A4 (Mvgnu/glyclact): genome-scale metabolic model of an organism or community that the file does not name
File P2_A4.xml in the GitHub repository Mvgnu/glyclact.

The model has 3068 reactions, 1924 metabolites and 1607 genes. Metabolites by compartment: cytosol 1026, periplasm 465, extracellular space 433.
The model file names no subsystems; reactions are grouped by the subsystem or pathway that their identifiers have in BiGG, VMH, KEGG or MetaCyc, so a group may be only a fragment of its pathway.

Subsystems (reactions, genes):
- Exchange and demand reactions: 443, 0
- Transport, Inner Membrane: 386, 315
- Transport, Outer Membrane Porin: 283, 14
- Alternate Carbon Metabolism: 187, 188
- Cofactor and Prosthetic Group Biosynthesis: 158, 172
- Glycerophospholipid metabolism: 156, 26
- Transport: 155, 116
- Nucleotide Salvage Pathway: 146, 121
- Inorganic Ion Transport and Metabolism: 106, 96
- Transport, Outer Membrane: 86, 35
- Membrane Lipid Metabolism: 53, 15
- Cell Envelope Biosynthesis: 51, 34
- Oxidative Phosphorylation: 44, 94
- Arginine and proline metabolism: 41, 47
- Murein Recycling: 37, 46
- Cholesterol degradation: 29, 2
- Purine and Pyrimidine Biosynthesis: 28, 29
- Amino Acid Metabolism: 24, 2
- Methionine Metabolism: 23, 29
- Transport, ABC system: 22, 25
- Tyrosine, Tryptophan, and Phenylalanine Metabolism: 22, 27
- Glycolysis / Gluconeogenesis: 22, 39
- Reactions with no subsystem: 20, 16
- Valine, leucine, and isoleucine metabolism: 19, 22
- Threonine and Lysine Metabolism: 19, 26
- Histidine metabolism: 18, 16
- Transport, extracellular: 17, 12
- Glycine and Serine Metabolism: 16, 20
- Cysteine Metabolism: 16, 33
- Transport, solvent extrusion: 15, 11
- Murein Biosynthesis: 15, 20
- Nitrogen metabolism: 14, 10
- Pyruvate metabolism: 14, 27
- Pentose phosphate pathway: 14, 19
- Citric Acid Cycle: 13, 22
- Alternate Carbon and Nitrogen source, Dipeptide Metabolism: 13, 1
- Butanoate metabolism: 12, 7
- Starch and sucrose metabolism: 11, 10
- ATP-driven transport: 11, 7
- Xenobiotic tolerance: 11, 5
- 4 hydroxyphenylacetate catabolism: 9, 3
- Aromatic Compounds Degradation, B Ketoadipate pathway: 9, 7
- Iron uptake and metabolism: 9, 8
- Folate Metabolism: 9, 12
- Fatty Acid Metabolism: 8, 1
- Alanine and Aspartate Metabolism: 8, 16
- Alternate Carbon and Nitrogen source, Amines and Polyamines Metabolism: 8, 2
- Anaplerotic Reactions: 8, 10
- Metabolite Repair: 8, 2
- Alternate Carbon, Levulinate Metabolism: 7, 1
- Carbohydrates and related molecules: 7, 4
- Cofactor and Prosthetic Group Metabolism: 7, 10
- Lysine metabolism: 6, 5
- PHAs Metabolism: 5, 0
- Lysine degradation: 5, 0
- Glycine, serine and threonine metabolism: 5, 4
- Methylglyoxal Metabolism: 5, 14
- Heavy Metal Tolerance: 5, 2
- Pyrimidine catabolism: 5, 2
- Glutamate metabolism: 5, 7
- Central Metabolism: 4, 3
- Aromatic Acid Breakdown: 4, 6
- Fatty Acid Degradation: 4, 2
- Nucleotides: 4, 1
- Nucleotide Metabolism: 4, 2
- Glyoxylate Metabolism: 4, 4
- Fatty acid synthesis: 4, 4
- penicillin breakdown: 3, 5
- Carbohydrate Metabolism: 3, 2
- Fructose and mannose metabolism: 3, 2
- Transport of unknown mechanism: 3, 0
- Phosphonate and phosphinate metabolism: 3, 1
- Glycerolipid metabolism: 3, 4
- Sulfur metabolism: 3, 3
- PEP-dependent transporter: 3, 9
- Alternate Carbon source: 3, 4
- Xylan Metabolism: 3, 1
- Glyoxylate and dicarboxylate metabolism: 3, 2
- Amino acids and related molecules: 3, 0
- Phosphonate and phosphate metabolism: 3, 1
- Phenylalanine, tyrosine and tryptophan biosynthesis: 3, 1
- Glycolysis: 2, 1
- Benzoate degradation: 2, 2
- Secondary transporters: 2, 2
- Energy Production and Conversion: 2, 1
- Lipids: 2, 3
- Selenoamino acid metabolism: 2, 0
- Other Amino Acid Metabolism: 2, 3
- Pyrimidine metabolism: 2, 1
- Aromatic Compound degradation: 2, 0
- ROS Detoxification: 2, 4
- Cell Envelope Biosynthesis, Cellulose Metabolism: 2, 4
- Redox Metabolism: 2, 1
- Membrane bioenergetics: 2, 2
- Folate biosynthesis: 2, 0
- Phenylacetyl-CoA pathway: 2, 4
- Phosphate and sulfur: 2, 1
- Tyrosine metabolism: 2, 1
- Amino acid metabolism: Valine, Leucine and Isoleucine biosynthesis: 2, 0
- Valine, leucine and isoleucine degradation: 2, 1
- Propanoate metabolism: 2, 0
- Biomass and maintenance functions: 2, 3
- Tryptophan metabolism: 2, 2
- Phenylalanine metabolism: 2, 5
- Urea cycle and metabolism of amino groups: 1, 1
- PHB byosynthesis: 1, 0
- Riboflavin metabolism: 1, 4
- aminophosphonate metabolism: 1, 0
- Coenzymes and prosthetic groups: 1, 1
- IMP Biosynthesis: 1, 1
- 1 2 Propanediol Catabolism: 1, 1
- Alternate Carbon and Nitrogen source, Nucleotide Metabolism: 1, 1
- Cellulose Metabolism: 1, 1
- Sulfite metabolism: 1, 4
- Alternate Carbon and Nitrogen source, D Amino acids Metabolism: 1, 0
- Alternate Carbon and Nitrogen source, Ectoine Metabolism: 1, 0
- One carbon pool by folate: 1, 0
- Methionine Salvage: 1, 1
- Fatty acid activation: 1, 0
- Methane metabolism: 1, 4
- TCA cycle: 1, 0
- Vitamin B12 and protoheme metabolism: 1, 0
- Putative Transporters: 1, 1
- Alternate Carbon, Ascorbate and Aldarate Metabolism: 1, 0
- Calvin cycle/Pentose phosphate pathway: 1, 1
- Glutathione metabolism: 1, 2
- Nitrite metabolism: 1, 1
- Diffusion: 1, 0
- Aromatic Compounds Degradation, Toluene Pathway: 1, 0
- Energy Metabolism: 1, 1
- Inorganic polyphosphates metabolism: 1, 1
- Fatty acid elongation: 1, 2
- L-alpha-aminoadipic acid (L-AAA) biosynthesis: 1, 0
- Respiratory chain: 1, 1
- Alternate Carbon: 1, 0
- Inositol phosphate metabolism: 1, 0
- Inositol Metabolism: 1, 0
- Lipid Metabolism: 1, 1
- Other: 1, 0
- Aromatic Compounds Degradation, Homogentisate pathway: 1, 0
- Purine metabolism (De novo): 1, 0
- Aromatic Compounds Degradation, Phenylacetyl CoA Catabolom: 1, 1
- Translation: 1, 1
- superoxide radicals degradation: 1, 1
- Oxidoreduction of electron transfer metabolites: 1, 1
- Thiamine metabolism: 1, 0
- UREA CYCLE: 1, 7
- Nucleotides and nucleic acids: 1, 0

Biomass reaction Biomass reaction: 0.000223 10-Formyltetrahydrofolate + 0.513689 L-Alanine + 0.000223 S-Adenosyl-L-methionine + 0.295792 L-Arginine + 0.241055 L-Asparagine + 0.241055 L-Aspartate + 54.1248 ATP + 0.005205 Calcium + 0.005205 Chloride + 0.000576 Coenzyme A + 0.0001 Co2+ + 0.133508 CTP + 0.000709 Copper + 0.09158 L-Cysteine + 0.026166 DATP + 0.027017 DCTP + 0.027017 DGTP + 0.026166 DTTP + 0.000223 Flavin adenine dinucleotide oxidized + 0.006715 Fe2+ + 0.007808 Iron (Fe3+) + 0.26316 L-Glutamine + 0.26316 L-Glutamate + 0.612638 Glycine + 0.215096 GTP + 48.6015 H2O + 0.094738 L-Histidine + 0.290529 L-Isoleucine + 0.195193 Potassium + 0.450531 L-Leucine + 0.343161 L-Lysine + 0.153686 L-Methionine + 0.008675 Magnesium + 0.000223 5,10-Methylenetetrahydrofolate + 0.000691 Manganese + 0.0001 Menaquinol 8 + 0.001831 Nicotinamide adenine dinucleotide + 0.000447 Nicotinamide adenine dinucleotide phosphate + 0.185265 L-Phenylalanine + 0.221055 L-Proline + 0.000223 Pyridoxal 5'-phosphate + 0.000223 Riboflavin C17H20N4O6 + 0.215792 L-Serine + 0.004338 Sulfate + 0.000223 5,6,7,8-Tetrahydrofolate + 0.000223 Thiamine diphosphate + 0.253687 L-Threonine + 0.056843 L-Tryptophan + 0.137896 L-Tyrosine + 0.1 Undecaprenyl-diphospho-N-acetylmuramoyl-(N-acetylglucosamine)-L-ala-D-glu-meso-2,6-diaminopimeloyl-D-ala-D-ala + 0.144104 UTP + 0.423162 L-Valine + 0.000341 Zinc => 53.95 ADP + 53.95 H+ + 53.9457 Phosphate + 0.773903 Diphosphate